acetate conversion to acetyl-CoA in an organism or community that the file does not name
Subsystem of GCA_900200035.1 (dienerlab/2026_strain_course), a genome-scale metabolic model of an organism or community that the file does not name. It holds 3 reactions and 1 gene.

1. Acetate:CoA ligase (AMP-forming) (rxn00175_c0), EC 6.2.1.1
   ATP + CoA + Acetate → PPi + H+ + AMP + Acetyl-CoA  (cytosol)
   Genes: FZTC01000009_1_87

2. ATP:acetate adenylyltransferase (rxn00226_c0), EC 6.2.1.1
   ATP + Acetate → PPi + Acetyl adenylate  (cytosol)
   Genes: FZTC01000009_1_87

3. acetyl adenylate:CoA acetyltransferase (rxn00176_c0), EC 6.2.1.1
   CoA + Acetyl adenylate → H+ + AMP + Acetyl-CoA  (cytosol)
   Genes: FZTC01000009_1_87